Cecum.out.p_ctg.gfa.seq.fa.len.circular.fa.152 (ParkinsonLab/ChickenGIT_modeling): aromatic biogenic amine degradation (bacteria)
Organism: an organism or community that the file does not name
43 reactions and 2 genes.

- H2O + NADP + 2,5-Dioxopentanoate <-> 2 H+ + NADPH + 2-Oxoglutarate in the cytosol. 2,5-dioxopentanoate:NADP+ 5-oxidoreductase (EC 1.2.1.3, 1.1.1.70), encoded by Cecum_out_p_ctg_gfa_seq_fa_len_circular__356751_358052.
- H2O + NAD + Acetaldehyde -> 2 H+ + NADH + Acetate in the cytosol. Acetaldehyde:NAD+ oxidoreductase (EC 1.2.1.3, 1.1.1.70), encoded by Cecum_out_p_ctg_gfa_seq_fa_len_circular__356751_358052.
- 2 H+ + NADH + beta-Alanine <-> H2O + NAD + 3-Aminopropanal in the cytosol. 3-aminopropanal:NAD+ oxidoreductase (EC 1.2.1.3, 1.1.1.70), encoded by Cecum_out_p_ctg_gfa_seq_fa_len_circular__356751_358052.
- H2O + NAD + D-Glyceraldehyde -> 2 H+ + NADH + Glycerate in the cytosol. D-Glyceraldehyde:NAD+ oxidoreductase (EC 1.2.1.3, 1.1.1.70), encoded by Cecum_out_p_ctg_gfa_seq_fa_len_circular__356751_358052.
- H2O + NADP + 4-Aminobutanal -> 2 H+ + NADPH + GABA in the cytosol. 4-Aminobutyraldehyde:NAD+ oxidoreductase (EC 1.2.1.3, 1.1.1.70), encoded by Cecum_out_p_ctg_gfa_seq_fa_len_circular__356751_358052.
- H2O + O2 + Tryptamine -> H2O2 + NH3 + Indoleacetaldehyde in the cytosol. Tryptamine:oxygen oxidoreductase(deaminating)(flavin-containing) (EC 1.4.3.4, 1.4.3.9), encoded by Cecum_out_p_ctg_gfa_seq_fa_len_circular__753837_752734.
- H2O + NAD + Indoleacetaldehyde <-> 2 H+ + NADH + Indoleacetate in the cytosol. Indole-3-acetaldehyde:NAD+ oxidoreductase (EC 1.2.1.3, 1.1.1.70), encoded by Cecum_out_p_ctg_gfa_seq_fa_len_circular__356751_358052.
- H2O + O2 + Tyramine -> H2O2 + NH3 + 4-Hydroxyphenylacetaldehyde in the cytosol. Tyramine:oxygen oxidoreductase(deaminating)(flavin-containing) (EC 1.4.3.4, 1.4.3.9), encoded by Cecum_out_p_ctg_gfa_seq_fa_len_circular__753837_752734.
- H2O + O2 + Aminoacetone -> H2O2 + NH3 + 2-Oxopropanal in the cytosol. Aminoacetone:oxygen oxidoreductase(deaminating)(flavin-containing) (EC 1.4.3.4, 1.4.3.9), encoded by Cecum_out_p_ctg_gfa_seq_fa_len_circular__753837_752734.
- H2O + NAD + 2-Oxopropanal -> Pyruvate + 2 H+ + NADH in the cytosol. ALDEHYDE DEHYDROGENASE (EC 1.2.1.3, 1.1.1.70), encoded by Cecum_out_p_ctg_gfa_seq_fa_len_circular__356751_358052.
- H2O + O2 + Arterenol -> H2O2 + NH3 + 3,4-Dihydroxymandelaldehyde in the cytosol. 4-[(1R)-2-Amino-1-hydroxyethyl]-1,2-benzenediol:oxygen oxidoreductase(deaminating)(flavin-containing) (EC 1.4.3.4, 1.4.3.9), encoded by Cecum_out_p_ctg_gfa_seq_fa_len_circular__753837_752734.
- H2O + NAD + 3,4-Dihydroxymandelaldehyde <-> 2 H+ + NADH + Dihydroxymandelic acid in the cytosol. 3,4-Dihydroxymandelaldehyde:NAD+ oxidoreductase (EC 1.2.1.3, 1.1.1.70), encoded by Cecum_out_p_ctg_gfa_seq_fa_len_circular__356751_358052.
- H2O + NAD + 4-Aminobutanal -> 2 H+ + NADH + GABA in the cytosol. 4-aminobutanal:NAD+ 1-oxidoreductase (EC 1.2.1.3, 1.1.1.70), encoded by Cecum_out_p_ctg_gfa_seq_fa_len_circular__356751_358052.
- H2O + O2 + Phenethylamine -> H2O2 + NH3 + alpha-Tolualdehyde in the cytosol. Phenethylamine:oxygen oxidoreductase (deaminating) (EC 1.4.3.4, 1.4.3.9), encoded by Cecum_out_p_ctg_gfa_seq_fa_len_circular__753837_752734.
- H2O + O2 + Serotonin -> H2O2 + NH3 + 5-Hydroxyindoleacetaldehyde in the cytosol. 5-Hydroxytryptamine:oxygen oxidoreductase(deaminating)(flavin-containing) (EC 1.4.3.4, 1.4.3.9), encoded by Cecum_out_p_ctg_gfa_seq_fa_len_circular__753837_752734.
- H2O + NAD + 5-Hydroxyindoleacetaldehyde <-> 2 H+ + NADH + 5-Hydroxyindoleacetate in the cytosol. 5-Hydroxyindoleacetaldehyde:NAD+ oxidoreductase (EC 1.2.1.3, 1.1.1.70), encoded by Cecum_out_p_ctg_gfa_seq_fa_len_circular__356751_358052.
- H2O + O2 + L-Adrenaline -> H2O2 + 3,4-Dihydroxymandelaldehyde + Methanamine in the cytosol. 4-[(1R)-1-Hydroxy-2-(methylamino)ethyl]-1,2-benzenediol:oxygen oxidoreductase(deaminating)(flavin-containing) (EC 1.4.3.4, 1.4.3.9), encoded by Cecum_out_p_ctg_gfa_seq_fa_len_circular__753837_752734.
- H2O + NAD + 2-Propyn-1-al <-> 2 H+ + NADH + Propynoate in the cytosol. 2-Propyn-1-al:NAD+ oxidoreductase (EC 1.2.1.3, 1.1.1.70), encoded by Cecum_out_p_ctg_gfa_seq_fa_len_circular__356751_358052.
- 2 H2O + NAD + Glucurone -> 3 H+ + NADH + D-Glucarate in the cytosol. D-Glucuronolactone:NAD+ oxidoreductase (EC 1.2.1.3, 1.1.1.70), encoded by Cecum_out_p_ctg_gfa_seq_fa_len_circular__356751_358052.
- H2O + NAD + 4-Trimethylammoniobutanal <-> 2 H+ + NADH + gamma-butyrobetaine in the cytosol. 4-Trimethylammoniobutanal:NAD+ 1-oxidoreductase (EC 1.2.1.3, 1.1.1.70), encoded by Cecum_out_p_ctg_gfa_seq_fa_len_circular__356751_358052.
- H2O + NAD + 3-Oxo-2-methylpropanoate <-> 2 H+ + NADH + Methylmalonate in the cytosol. (S)-Methylmalonate semialdehyde:NAD+ oxidoreductase (EC 1.2.1.3, 1.1.1.70), encoded by Cecum_out_p_ctg_gfa_seq_fa_len_circular__356751_358052.
- H2O + O2 + N-Acetylputrescine -> H2O2 + NH3 + N4-Acetylaminobutanal in the cytosol. N-Acetylputrescine:oxygen oxidoreductase(deaminating)(flavin-containing) (EC 1.4.3.4, 1.4.3.9), encoded by Cecum_out_p_ctg_gfa_seq_fa_len_circular__753837_752734.
- H2O + NAD + N4-Acetylaminobutanal <-> 2 H+ + NADH + 4-Acetamidobutanoate in the cytosol. N4-Acetylaminobutanal:NAD+ oxidoreductase (EC 1.2.1.3, 1.1.1.70), encoded by Cecum_out_p_ctg_gfa_seq_fa_len_circular__356751_358052.
- H2O + NAD + Imidazole acetaldehyde <-> 2 H+ + NADH + 4-Imidazoleacetate in the cytosol. Imidazole acetaldehyde:NAD+ oxidoreductase (EC 1.2.1.3, 1.1.1.70), encoded by Cecum_out_p_ctg_gfa_seq_fa_len_circular__356751_358052.
- H2O + O2 + Dopamine -> H2O2 + NH3 + Protocatechuatealdehyde in the cytosol. 4-(2-Aminoethyl)-1,2-benzenediol:oxygen oxidoreductase(deaminating)(flavin-containing) (EC 1.4.3.4, 1.4.3.9), encoded by Cecum_out_p_ctg_gfa_seq_fa_len_circular__753837_752734.
- H2O + NAD + Protocatechuatealdehyde <-> 2 H+ + NADH + Homoprotocatechuate in the cytosol. 3,4-Dihydroxyphenylacetaldehyde:NAD+ oxidoreductase (EC 1.2.1.3, 1.1.1.70), encoded by Cecum_out_p_ctg_gfa_seq_fa_len_circular__356751_358052.
- H2O + NAD + 3alpha,7alpha-Dihydroxy-5beta-cholestan-26-al <-> 2 H+ + NADH + 3alpha,7alpha-Dihydroxy-5beta-cholestanate in the cytosol. 3alpha,7alpha-Dihydroxy-5beta-cholestan-26-al:NAD+ oxidoreductase (EC 1.2.1.3, 1.1.1.70), encoded by Cecum_out_p_ctg_gfa_seq_fa_len_circular__356751_358052.
- H2O + O2 + 3-Methylhistamine -> H2O2 + NH3 + Methylimidazoleacetaldehyde in the cytosol. N-Methylhistamine:oxygen oxidoreductase (deaminating) (copper-containing) (EC 1.4.3.4, 1.4.3.9), encoded by Cecum_out_p_ctg_gfa_seq_fa_len_circular__753837_752734.
- H2O + O2 + 3-Methoxytyramine -> H2O2 + NH3 + 3-Methoxy-4-hydroxyphenylacetaldehyde in the cytosol. 3-Methoxytyramine:oxygen oxidoreductase (deaminating) (copper-containing) (EC 1.4.3.4, 1.4.3.9), encoded by Cecum_out_p_ctg_gfa_seq_fa_len_circular__753837_752734.
- H2O + O2 + L-Normetanephrine -> H2O2 + NH3 + 3-Methoxy-4-hydroxyphenylglycolaldehyde in the cytosol. L-Normetanephrine:oxygen oxidoreductase (deaminating) (copper-containing) (EC 1.4.3.4, 1.4.3.9), encoded by Cecum_out_p_ctg_gfa_seq_fa_len_circular__753837_752734.
- H2O + NAD + 3-Methoxy-4-hydroxyphenylglycolaldehyde <-> 2 H+ + NADH + Vanillylmandelic acid in the cytosol. 3-Methoxy-4-hydroxyphenylglycolaldehyde:NAD+ oxidoreductase (EC 1.2.1.3, 1.1.1.70), encoded by Cecum_out_p_ctg_gfa_seq_fa_len_circular__356751_358052.
- H2O + O2 + L-Metanephrine -> H2O2 + Methanamine + 3-Methoxy-4-hydroxyphenylglycolaldehyde in the cytosol. L-Metanephrine:oxygen oxidoreductase (deaminating) (flavin-containing) (EC 1.4.3.4, 1.4.3.9), encoded by Cecum_out_p_ctg_gfa_seq_fa_len_circular__753837_752734.
- O2 + 3-Hydroxykynurenamine -> H2O2 + NH3 + Quinoline-4,8-diol in the cytosol. 3-Hydroxykynurenamine:oxygen oxidoreductase(deaminating)(flavin-containing) (EC 1.4.3.4, 1.4.3.9), encoded by Cecum_out_p_ctg_gfa_seq_fa_len_circular__753837_752734.
- O2 + 5-Hydroxykynurenamine -> H2O2 + NH3 + Quinoline-4,6-diol in the cytosol. 5-Hydroxykynurenamine:oxygen oxidoreductase(deaminating)(flavin-containing) (EC 1.4.3.4, 1.4.3.9), encoded by Cecum_out_p_ctg_gfa_seq_fa_len_circular__753837_752734.
- H2O + NAD + 2-Chloroethanal <-> 2 H+ + NADH + Chloroacetic acid in the cytosol. Chloroacetaldehyde:NAD+ oxidoreductase (EC 1.2.1.3, 1.1.1.70), encoded by Cecum_out_p_ctg_gfa_seq_fa_len_circular__356751_358052.
- H2O + NAD + Perillaldehyde <-> 2 H+ + NADH + Perillic acid in the cytosol. Aldehyde:NAD+ oxidoreductase (EC 1.2.1.3, 1.1.1.70), encoded by Cecum_out_p_ctg_gfa_seq_fa_len_circular__356751_358052.
- H2O + NAD + octanal <-> 2 H+ + NADH + octanoate in the cytosol. 1-octanal dehydrogenase (NAD+) (EC 1.2.1.3, 1.1.1.70), encoded by Cecum_out_p_ctg_gfa_seq_fa_len_circular__356751_358052.
- H2O + NAD + 1-Octanal <-> 2 H+ + NADH + octanoate in the cytosol. fatty aldehyde dehydrogenase (EC 1.2.1.3, 1.1.1.70), encoded by Cecum_out_p_ctg_gfa_seq_fa_len_circular__356751_358052.
- H2O + O2 + Didemethylcitalopram -> H2O2 + NH3 + Citalopram aldehyde in the cytosol. didemethylcitalopram:oxygen oxidoreductase(deaminating)(flavin-containing) (EC 1.4.3.4, 1.4.3.9), encoded by Cecum_out_p_ctg_gfa_seq_fa_len_circular__753837_752734.
- H2O + O2 + Citalopram -> H2O2 + Citalopram aldehyde + (CH3)2NH in the cytosol. Citalopram:oxygen oxidoreductase(deaminating)(flavin-containing) (EC 1.4.3.4, 1.4.3.9), encoded by Cecum_out_p_ctg_gfa_seq_fa_len_circular__753837_752734.
- H2O + O2 + Demethylcitalopram -> H2O2 + Methanamine + Citalopram aldehyde in the cytosol. Demethylcitalopram:oxygen oxidoreductase(deaminating)(flavin-containing) (EC 1.4.3.4, 1.4.3.9), encoded by Cecum_out_p_ctg_gfa_seq_fa_len_circular__753837_752734.
- H2O + NADP + Acetaldehyde -> 2 H+ + NADPH + Acetate in the cytosol. aldehyde dehydrogenase, putative / antiquitin, putative (EC 1.2.1.3, 1.1.1.70), encoded by Cecum_out_p_ctg_gfa_seq_fa_len_circular__356751_358052.
- H2O + NAD + 3-Butyn-1-al <-> 2 H+ + NADH + 3-Butynoate in the cytosol. 3-Butyn-1-al:NAD+ oxidoreductase (EC 1.2.1.3, 1.1.1.70), encoded by Cecum_out_p_ctg_gfa_seq_fa_len_circular__356751_358052.

Genes: Cecum_out_p_ctg_gfa_seq_fa_len_circular__356751_358052, Cecum_out_p_ctg_gfa_seq_fa_len_circular__753837_752734